# Folate biosynthesis - Chlamydia psittaci MN
KEGG pathway cpsi00790
Organism: Chlamydia psittaci MN (Prokaryotes > Bacteria > Chlamydiota > Chlamydia)
The steps and any description are KEGG's general ones. This genome's genes are matched to them by orthology.
Class: Metabolism > Metabolism of cofactors and vitamins

## Tetrahydrofolate biosynthesis, mediated by ribA and trpF, GTP => THF (module M00840, partly present)
1. GTP => 2,5-Diamino-6-(5-phospho-D-ribosylamino)pyrimidin-4(3H)-one. GTP + 4 H2O <=> Formate + 2,5-Diamino-6-(5-phospho-D-ribosylamino)pyrimidin-4(3H)-one + 2 Orthophosphate (R00425, EC 3.5.4.25). Catalysed by 3,4-dihydroxy 2-butanone 4-phosphate synthase / GTP cyclohydrolase II: ribB (B599_0959).
2. 2,5-Diamino-6-(5-phospho-D-ribosylamino)pyrimidin-4(3H)-one => Dihydroneopterin phosphate. Reaction R11072. No gene is listed for this step.
3. Dihydroneopterin phosphate => 7,8-Dihydroneopterin. Reaction R04621. No gene is listed for this step.
4. 7,8-Dihydroneopterin => 6-(Hydroxymethyl)-7,8-dihydropterin. 7,8-Dihydroneopterin <=> Glycolaldehyde + 6-(Hydroxymethyl)-7,8-dihydropterin (R03504, EC 4.1.2.25). Catalysed by 7,8-dihydroneopterin aldolase/epimerase/oxygenase: folB (B599_1069).
5. 6-(Hydroxymethyl)-7,8-dihydropterin => 6-Hydroxymethyl-7,8-dihydropterin diphosphate. ATP + 6-(Hydroxymethyl)-7,8-dihydropterin <=> AMP + 6-Hydroxymethyl-7,8-dihydropterin diphosphate (R03503, EC 2.7.6.3). Catalysed by 2-amino-4-hydroxy-6-hydroxymethyldihydropteridine diphosphokinase / dihydropteroate synthase: folK (B599_1068).
6. From the product of step 4: 6-(Hydroxymethyl)-7,8-dihydropterin => Dihydropteroate. 6-(Hydroxymethyl)-7,8-dihydropterin + 4-Aminobenzoate <=> Dihydropteroate + H2O (R03066, EC 2.5.1.15). Catalysed by 2-amino-4-hydroxy-6-hydroxymethyldihydropteridine diphosphokinase / dihydropteroate synthase: folK.
7. From the product of step 5: 6-Hydroxymethyl-7,8-dihydropterin diphosphate => Dihydropteroate. 6-Hydroxymethyl-7,8-dihydropterin diphosphate + 4-Aminobenzoate <=> Diphosphate + Dihydropteroate (R03067, EC 2.5.1.15). Catalysed by 2-amino-4-hydroxy-6-hydroxymethyldihydropteridine diphosphokinase / dihydropteroate synthase: folK.
8. Dihydropteroate => Dihydrofolate. ATP + Dihydropteroate + L-Glutamate <=> ADP + Orthophosphate + Dihydrofolate (R02237, EC 6.3.2.12, 6.3.2.17). Catalysed by dihydrofolate synthase / folylpolyglutamate synthase: B599_1066.
9. Dihydrofolate <=> Tetrahydrofolate. Tetrahydrofolate + NAD+ <=> Dihydrofolate + NADH + H+ (R00936, EC 1.5.1.3). Catalysed by dihydrofolate reductase: B599_1067. Alternatively: Tetrahydrofolate + NADP+ <=> Dihydrofolate + NADPH + H+ (R00939, EC 1.5.1.3). Catalysed by dihydrofolate reductase: B599_1067.

## Further reactions
  7,8-Dihydroneopterin => 7,8-Dihydroxanthopterin. 7,8-Dihydroneopterin + Oxygen <=> 7,8-Dihydroxanthopterin + Formate + Glycolaldehyde (R11037, EC 1.13.11.81). Catalysed by 7,8-dihydroneopterin aldolase/epimerase/oxygenase: folB.
  7,8-Dihydroneopterin <=> 7,8-Dihydromonapterin (R11073, EC 5.1.99.8). Catalysed by 7,8-dihydroneopterin aldolase/epimerase/oxygenase: folB.
  Dihydrofolate <=> Folate. Dihydrofolate + NAD+ <=> Folate + NADH + H+ (R02235, EC 1.5.1.3). Catalysed by dihydrofolate reductase: B599_1067.
  Folate => Tetrahydrofolate. Tetrahydrofolate + 2 NAD+ <=> Folate + 2 NADH + 2 H+ (R00937, EC 1.5.1.3). Catalysed by dihydrofolate reductase: B599_1067.
  Tetrahydrofolate <=> THF-L-glutamate. ATP + Tetrahydrofolate + L-Glutamate <=> ADP + Orthophosphate + THF-L-glutamate (R00942, EC 6.3.2.17). Catalysed by dihydrofolate synthase / folylpolyglutamate synthase: B599_1066.
  Folate => Tetrahydrofolate. Tetrahydrofolate + 2 NADP+ <=> Folate + 2 NADPH + 2 H+ (R00940, EC 1.5.1.3). Catalysed by dihydrofolate reductase: B599_1067.
  Dihydrofolate <=> Folate. Dihydrofolate + NADP+ <=> Folate + NADPH + H+ (R02236, EC 1.5.1.3). Catalysed by dihydrofolate reductase: B599_1067.
  7,8-Dihydrobiopterin => Tetrahydrobiopterin. Tetrahydrobiopterin + NADP+ <=> 7,8-Dihydrobiopterin + NADPH + H+ (R11765, EC 1.5.1.3). Catalysed by dihydrofolate reductase: B599_1067.
  THF-polyglutamate <=> THF-polyglutamate. ATP + THF-polyglutamate(n) + L-Glutamate <=> ADP + Orthophosphate + THF-polyglutamate(n+1) (R04241, EC 6.3.2.17). Catalysed by dihydrofolate synthase / folylpolyglutamate synthase: B599_1066.

## Compounds on the reference map, across all species
GTP; Tetrahydrofolate; 5-Phospho-alpha-D-ribose 1-diphosphate; 4-Hydroxybenzoate; Chorismate; Glycolaldehyde; Dihydrobiopterin; Tetrahydrobiopterin; Dihydrofolate; Folate; 4-Aminobenzoate; Sepiapterin; Dihydropteroate; 5,6,7,8-Tetrahydromethanopterin; 6-(Hydroxymethyl)-7,8-dihydropterin; 2,5-Diamino-6-(5-phospho-D-ribosylamino)pyrimidin-4(3H)-one; Pyrimidodiazepine; 7,8-Dihydrobiopterin; THF-polyglutamate; 6-Pyruvoyltetrahydropterin; 6-Lactoyl-5,6,7,8-tetrahydropterin; 6-Hydroxymethyl-7,8-dihydropterin diphosphate; 7,8-Dihydroneopterin; 7,8-Dihydroneopterin 3'-triphosphate; Formamidopyrimidine nucleoside triphosphate; 2,5-Diaminopyrimidine nucleoside triphosphate; Molybdopterin; Dihydroneopterin phosphate; Neopterin; 7,8-Dihydromethanopterin; 2,5-Diamino-6-(5'-triphosphoryl-3',4'-trihydroxy-2'-oxopentyl)-amino-4-oxopyrimidine; Biopterin; THF-L-glutamate; 4-Amino-4-deoxychorismate; 4a-Hydroxytetrahydrobiopterin; 7-Cyano-7-carbaguanine; 7-Aminomethyl-7-carbaguanine; Molybdoenzyme molybdenum cofactor; Precursor Z; Tetrahydrosarcinapterin; Adenylated molybdopterin; Guanylyl molybdenum cofactor; 6-Carboxy-5,6,7,8-tetrahydropterin; 7-Carboxy-7-carbaguanine; L-threo-Tetrahydrobiopterin; 4-(beta-D-Ribofuranosyl)aniline 5'-phosphate; N-[(7,8-Dihydropterin-6-yl)methyl]-4-(beta-D-ribofuranosyl)aniline 5'-phosphate; 7,8-Dihydroneopterin 2'-phosphate; 7,8-Dihydroneopterin 2',3'-cyclic phosphate; 5,6,7,8-Tetrahydromonapterin; 7,8-Dihydromonapterin; 7,8-Dihydroxanthopterin; 7,8-Dihydromonapterin 3'-triphosphate; 4-(beta-D-Ribofuranosyl)phenol 5'-phosphate; (8S)-3',8-Cyclo-7,8-dihydroguanosine 5'-triphosphate; Cytidylyl molybdenum cofactor; Thio-molybdenum cofactor; 6-(1'-Hydroxy-2'-oxopropyl)-tetrahydropterin

## Related pathways
  Purine metabolism; Phenylalanine, tyrosine and tryptophan biosynthesis; One carbon pool by folate; Methane metabolism
